One subsystem of GCF_018458805.1 (pascalaldo/bigg_models_data), a genome-scale metabolic model of an organism or community that the file does not name: 3 reactions and 2 genes.
The model file names no subsystems; reactions are grouped by the subsystem or pathway that their identifiers have in BiGG, VMH, KEGG or MetaCyc, so a group may be only a fragment of its pathway.

reaction | equation | compartment | EC | gene rule | PMID
SERDA | L-Serine → 2-aminoprop-2-enoate + H2O + H+ | cytosol | - | CLOINNGCF_018458805_12445 | -
APDH | 2-aminoprop-2-enoate + H2O + H+ → Ammonium + Pyruvate | cytosol | - | - | -
Serine racemase | L-Serine ⇌ D-Serine | cytosol | 5.1.1.10, 5.1.1.18 | CLOINNGCF_018458805_07990 | -

Subsystem: Glycine, serine and threonine metabolism